One subsystem of Gut microbiome atlas model msp_0345, a genome-scale metabolic model of Faecalibacterium prausnitzii 8 (metagenomic species pangenome msp_0345): 6 reactions.
The model file names no subsystems; reactions are grouped by the subsystem or pathway that their identifiers have in BiGG, VMH, KEGG or MetaCyc, so a group may be only a fragment of its pathway.

- ATP + CoA + H+ + Caffeate -> PPi + AMP + Caffeoyl-CoA in the cytosol. 3,4-Dihydroxy-trans-cinnamate:CoA ligase (AMP-forming) (EC 6.2.1.12), no gene assigned.
- ATP + CoA + H+ + Ferulate -> PPi + AMP + Feruloyl-CoA in the cytosol. Ferulate:CoA ligase (AMP-forming) (EC 6.2.1.12), no gene assigned.
- ATP + CoA + H+ + Sinapate -> PPi + AMP + Sinapoyl-CoA in the cytosol. Sinapate:CoA ligase (AMP-forming) (EC 6.2.1.12), no gene assigned.
- ATP + CoA + H+ + (E)-Cinnamate -> PPi + AMP + Cinnamoyl-CoA in the cytosol. trans-Cinnamate:CoA ligase (AMP-forming) (EC 6.2.1.12), no gene assigned.
- H2O + beta-D-Glucosyl-2-coumarinate -> D-Glucose + 2-Coumarinate in the cytosol. beta-D-Glucosyl-2-coumarinate glucohydrolase (EC 3.2.1.21), no gene assigned.
- ATP + CoA + H+ + 5-Hydroxyferulate -> PPi + AMP + 5-Hydroxyferuloyl-CoA in the cytosol. 4-coumarate:CoA ligase (AMP-forming) (EC 6.2.1.12), no gene assigned.

Subsystem: Phenylpropanoid biosynthesis